BL7 (wtscott31/megasphaera-mjr8396c-gem): guanine and guanosine salvage
Organism: an organism or community that the file does not name
11 reactions and 3 genes.

1. Adenosine:phosphate alpha-D-ribosyltransferase, EC 2.4.2.1
   Phosphate + Adenosine ⇌ Ribose 1-phosphate + Adenine  (cytosol)
   Genes: APHX01000023_1_32 or APHX01000023_1_70

2. Deoxyadenosine:orthophosphate ribosyltransferase, EC 2.4.2.1
   Phosphate + Deoxyadenosine ⇌ Adenine + deoxyribose-1-phosphate  (cytosol)
   Genes: APHX01000023_1_32 or APHX01000023_1_70

3. Deoxyguanosine:orthophosphate ribosyltransferase, EC 2.4.2.2, 2.4.2.4
   Phosphate + Deoxyguanosine ⇌ deoxyribose-1-phosphate + Guanine  (cytosol)
   Genes: APHX01000023_1_32 or APHX01000023_1_70 or APHX01000074_1_10

4. guanosine:phosphate alpha-D-ribosyltransferase, EC 2.4.2.1
   Phosphate + Guanosine ⇌ Ribose 1-phosphate + Guanine  (cytosol)
   Genes: APHX01000023_1_32 or APHX01000023_1_70

5. inosine:phosphate alpha-D-ribosyltransferase, EC 2.4.2.1
   Phosphate + Inosine ⇌ Ribose 1-phosphate + HYXN  (cytosol)
   Genes: APHX01000023_1_32 or APHX01000023_1_70

6. Deoxyinosine:orthophosphate ribosyltransferase, EC 2.4.2.2, 2.4.2.4
   Phosphate + Deoxyinosine ⇌ deoxyribose-1-phosphate + HYXN  (cytosol)
   Genes: APHX01000023_1_32 or APHX01000023_1_70 or APHX01000074_1_10

7. deoxyuridine:orthophosphate 2-deoxy-D-ribosyltransferase, EC 2.4.2.2, 2.4.2.4
   Phosphate + Deoxyuridine ⇌ Uracil + deoxyribose-1-phosphate  (cytosol)
   Genes: APHX01000023_1_32 or APHX01000023_1_70 or APHX01000074_1_10

8. purine-nucleoside:phosphate ribosyltransferase, EC 2.4.2.1
   Phosphate + Nebularine ⇌ Ribose 1-phosphate + Purine  (cytosol)
   Genes: APHX01000023_1_32 or APHX01000023_1_70

9. N-Ribosylnicotinamide:orthophosphate ribosyltransferase, EC 2.4.2.1
   Phosphate + N-Ribosylnicotinamide → H+ + Ribose 1-phosphate + Nicotinamide  (cytosol)
   Genes: APHX01000023_1_32 or APHX01000023_1_70

10. Nicotinate D-ribonucleoside:orthophosphate ribosyltransferase, EC 2.4.2.1
   Phosphate + Nicotinate D-ribonucleoside → H+ + Ribose 1-phosphate + Niacin  (cytosol)
   Genes: APHX01000023_1_32 or APHX01000023_1_70

11. Xanthosine:orthophosphate ribosyltransferase, EC 2.4.2.1
   Phosphate + Xanthosine → Ribose 1-phosphate + XAN  (cytosol)
   Genes: APHX01000023_1_32 or APHX01000023_1_70